Enterobacter_aerogenes_KCTC_2190_SEED_model (auz107/DS_Lab): Reactions with no subsystem (part 3 of 3)
Organism: Klebsiella aerogenes KCTC 2190
404 reactions and 278 genes.

reaction | equation | compartment | EC | gene rule | PMID
rxn08850_c0: Lysophospholipase L2 (2-acylglycerophosphoglycerol, n-C18:0) | H2O + 2-Acyl-sn-glycero-3-phosphoglycerol octadecanoyl <=> ocdca + H+ + Glycerophosphoglycerol | cytosol_0 | 3.1.1.5 | kb|g.55.peg.431 | -
rxn08843_c0: Lysophospholipase L2 (2-acylglycerophosphoethanolamine, n-C18:0) | 2-Acyl-sn-glycero-3-phosphoethanolamine (n-C18:0) + H2O <=> ocdca + H+ + Glycerophosphoethanolamine | cytosol_0 | 3.1.1.5 | kb|g.55.peg.431 | -
rxn08838_c0: Lysophospholipase L2 (2-acylglycerophosphoethanolamine, n-C12:0) | 2-Acyl-sn-glycero-3-phosphoethanolamine dodecanoyl + H2O <=> H+ + ddca + Glycerophosphoethanolamine | cytosol_0 | 3.1.1.5 | kb|g.55.peg.431 | -
rxn08842_c0: Lysophospholipase L2 (2-acylglycerophosphoethanolamine, n-C16:1) | 2-Acyl-sn-glycero-3-phosphoethanolamine hexadec-9-enoyl + H2O <=> H+ + hexadecenoate + Glycerophosphoethanolamine | cytosol_0 | 3.1.1.5 | kb|g.55.peg.431 | -
rxn08804_c0: Lysophospholipase L1 (2-acylglycerophosphoethanolamine, n-C14:0) (periplasm) | H2O + 1-Acyl-sn-glycero-3-phosphoethanolamine tetradecanoyl <=> H+ + Myristic acid + Glycerophosphoethanolamine | cytosol_0 | 3.1.1.5 | kb|g.55.peg.431 | -
rxn08839_c0: Lysophospholipase L2 (2-acylglycerophosphoethanolamine, n-C14:0) | 2-Acyl-sn-glycero-3-phosphoethanolamine tetradecanoyl + H2O <=> H+ + Myristic acid + Glycerophosphoethanolamine | cytosol_0 | 3.1.1.5 | kb|g.55.peg.431 | -
rxn08811_c0: Lysophospholipase L1 (2-acylglycerophosphoglycerol, n-C14:0) (periplasm) | H2O + 1-Acyl-sn-glycero-3-phosphoglycerol tetradecanoyl <=> H+ + Myristic acid + Glycerophosphoglycerol | cytosol_0 | 3.1.1.5 | kb|g.55.peg.431 | -
rxn08810_c0: Lysophospholipase L1 (2-acylglycerophosphoglycerol, n-C12:0) (periplasm) | 1-Acyl-sn-glycero-3-phosphoglycerol dodecanoyl + H2O <=> H+ + ddca + Glycerophosphoglycerol | cytosol_0 | 3.1.1.5 | kb|g.55.peg.431 | -
rxn08845_c0: Lysophospholipase L2 (2-acylglycerophosphoglycerol, n-C12:0) | 2-Acyl-sn-glycero-3-phosphoglycerol dodecanoyl + H2O <=> H+ + ddca + Glycerophosphoglycerol | cytosol_0 | 3.1.1.5 | kb|g.55.peg.431 | -
rxn08849_c0: Lysophospholipase L2 (2-acylglycerophosphoglycerol, n-C16:1) | H2O + 2-Acyl-sn-glycero-3-phosphoglycerol hexadec-9-enoyl <=> H+ + hexadecenoate + Glycerophosphoglycerol | cytosol_0 | 3.1.1.5 | kb|g.55.peg.431 | -
rxn08846_c0: Lysophospholipase L2 (2-acylglycerophosphoglycerol, n-C14:0) | H2O + 2-Acyl-sn-glycero-3-phosphoglycerol tetradecanoyl <=> H+ + Myristic acid + Glycerophosphoglycerol | cytosol_0 | 3.1.1.5 | kb|g.55.peg.431 | -
rxn09450_c0: fatty-acid--CoA ligase (hexadecenoate), peroxisomal | H+ + ATP + hexadecenoate + CoA => Hexadecenoyl-CoA + AMP + PPi | cytosol_0 | 6.2.1.3 | kb|g.55.peg.3558 | -
rxn09448_c0: fatty-acid--CoA ligase (octadecenoate) | octadecenoate + H+ + ATP + CoA => AMP + Octadecenoyl-CoA + PPi | cytosol_0 | 6.2.1.3 | kb|g.55.peg.3558 | -
rxn08088_c0: 1-octadecanoyl-sn-glycerol 3-phosphate O-acyltransferase (n-C18:0) | Octadecanoyl-ACP + 1-octadecanoyl-sn-glycerol 3-phosphate => ACP + 1,2-dioctadecanoyl-sn-glycerol 3-phosphate | cytosol_0 | 2.3.1.51 | kb|g.55.peg.4112 | -
rxn00816_c0: Lactose galactohydrolase | H2O + LACT <=> D-Glucose + Galactose | cytosol_0 | 3.2.1.108 | kb|g.55.peg.2883 | -
rxn08129_c0: Amylomaltase (maltohexaose) | Maltose + Maltohexaose <=> D-Glucose + Maltoheptaose | cytosol_0 | 2.4.1.25 | kb|g.55.peg.370 | -
rxn09978_c0: beta-glucosidase (methyl-alpha-D-glucoside) | H2O + alpha-Methyl-D-glucoside <=> D-Glucose + Methanol | cytosol_0 | 3.2.1.21 | kb|g.55.peg.3781 or kb|g.55.peg.3128 or kb|g.55.peg.2458 | -
rxn00223_c0: xylose isomerase | D-Glucose <=> D-Fructose | cytosol_0 | 5.3.1.5 | kb|g.55.peg.495 | -
rxn00547_c0: ATP:D-fructose 6-phosphotransferase | ATP + D-Fructose <=> D-fructose-6-phosphate + ADP | cytosol_0 | 2.7.1.1 | kb|g.55.peg.2587 | -
rxn00558_c0: D-Glucose-6-phosphate ketol-isomerase | D-glucose-6-phosphate <=> D-fructose-6-phosphate | cytosol_0 | 5.3.1.9 | kb|g.55.peg.540 | -
rxn00559_c0: D-Mannose-6-phosphate ketol-isomerase | D-mannose-6-phosphate <=> D-fructose-6-phosphate | cytosol_0 | 5.3.1.8 | kb|g.55.peg.2389 | -
rxn00546_c0: D-Mannitol-1-phosphate:NAD+ 5-oxidoreductase | NAD + D-mannitol-1-phosphate <=> H+ + D-fructose-6-phosphate + NADH | cytosol_0 | 1.1.1.17 | kb|g.55.peg.63 | -
rxn09979_c0: beta-glucosidase | beta-Methylglucoside + H2O <=> D-Glucose + Methanol | cytosol_0 | 3.2.1.21 | kb|g.55.peg.3781 or kb|g.55.peg.3128 or kb|g.55.peg.2458 | -
rxn08943_c0: Maltodextrin phosphorylase (maltoheptaose) | H+ + Phosphate + Maltoheptaose <=> Glucose-1-phosphate + Maltohexaose | cytosol_0 | - | kb|g.55.peg.65 | -
rxn08941_c0: Maltodextrin phosphorylase (maltopentaose) | H+ + Phosphate + Maltopentaose <=> Glucose-1-phosphate + Maltotetraose | cytosol_0 | - | kb|g.55.peg.65 | -
rxn05740_c0: cpd00155 phosphorylase | H+ + Phosphate + Glycogen <=> Glucose-1-phosphate + glycogen(n-1) | cytosol_0 | 2.4.1.1 | kb|g.55.peg.496 or kb|g.55.peg.65 | -
rxn08942_c0: Maltodextrin phosphorylase (maltohexaose) | H+ + Phosphate + Maltohexaose <=> Glucose-1-phosphate + Maltopentaose | cytosol_0 | - | kb|g.55.peg.65 | -
rxn08615_c0: glycogen synthase (ADPGlc) | ADPglucose + glycogen(n-1) <=> ADP + Glycogen | cytosol_0 | 2.4.1.21 | kb|g.55.peg.5 | -
rxn08471_c0: FMNH2-dependent monooxygenase (sulfoacetate) | Sulfoacetate + FMNH2 + O2 => H2O + Glyoxalate + Sulfite + FMN | cytosol_0 | - | kb|g.55.peg.2414 or kb|g.55.peg.2140 | -
rxn05734_c0: aldehyde dehydrogenase (glyoxylate, NAD) | H2O + Glyoxalate + NAD <=> 2 H+ + Oxalate + NADH | cytosol_0 | - | kb|g.55.peg.4367 or kb|g.55.peg.4000 or kb|g.55.peg.1647 or kb|g.55.peg.4622 or kb|g.55.peg.1782 | -
rxn01923_c0: 2-Methylpropanoyl-CoA:oxygen 2,3-oxidoreductase | 2 Isobutyryl-CoA + O2 => 2 Methacrylyl-CoA + 2 H2O | cytosol_0 | 1.3.99.2 | kb|g.55.peg.2287 or kb|g.55.peg.1194 | -
rxn05448_c0: 10-methyl-trans-undec-2-enoyl-ACP:NAD+ oxidoreductase (A-specific) | H+ + NADH + 10-methyl-trans-undec-2-enoyl-ACP => NAD + 10-methyl-undecanoyl-ACP | cytosol_0 | 1.3.1.0 | kb|g.55.peg.3724 | -
rxn05425_c0: 10-methyl-undecanoyl-ACP:malonyl-[acyl-carrier-protein] C-acyltransferase (decarboxylating) | H+ + Malonyl-acyl-carrierprotein- + 10-methyl-undecanoyl-ACP => 12-methyl-3-oxo-tridecanoyl-ACP + ACP + CO2 | cytosol_0 | 2.3.1.0 | kb|g.55.peg.2762 and kb|g.55.peg.2840 | -
rxn05426_c0: 12-methyl-3-oxo-tridecanoyl-ACP:NADP+ oxidoreductase | 12-methyl-3-oxo-tridecanoyl-ACP + H+ + NADPH <=> NADP + 12-methyl-3-hydroxy-tridecanoyl-ACP | cytosol_0 | 1.1.1.0 | kb|g.55.peg.4007 or kb|g.55.peg.3634 or kb|g.55.peg.3874 or kb|g.55.peg.1477 or kb|g.55.peg.2544 or kb|g.55.peg.1381 or kb|g.55.peg.2798 | -
rxn05460_c0: 3-Oxooctodecanoyl-ACP:malonyl-[acyl-carrier-protein] C-acyltransferase (decarboxylating) | H+ + hexadecanoyl-acp + Malonyl-acyl-carrierprotein- => ACP + CO2 + 3-Oxooctodecanoyl-ACP | cytosol_0 | 2.3.1.0 | kb|g.55.peg.2762 and kb|g.55.peg.2840 | -
rxn05461_c0: 3-Hydroxyoctodecanoyl-ACP:NADP+ oxidoreductase | H+ + 3-Oxooctodecanoyl-ACP + NADPH <=> NADP + 3-Hydroxyoctodecanoyl-ACP | cytosol_0 | 1.1.1.0 | kb|g.55.peg.4007 or kb|g.55.peg.3634 or kb|g.55.peg.3874 or kb|g.55.peg.1477 or kb|g.55.peg.2544 or kb|g.55.peg.1381 or kb|g.55.peg.2798 | -
rxn05462_c0: trans-Octodec-2-enoyl-ACP hydro-lyase | 3-Hydroxyoctodecanoyl-ACP => H2O + trans-Octodec-2-enoyl-ACP | cytosol_0 | 4.2.1.0 | unknown gene | -
rxn05464_c0: trans-Octodec-2-enoyl-ACP:NAD+ oxidoreductase (A-specific) | H+ + NADH + trans-Octodec-2-enoyl-ACP => Octodecanoyl-ACP + NAD | cytosol_0 | 1.3.1.0 | kb|g.55.peg.3724 | -
rxn01103_c0: 3-Phospho-D-glyceroyl phosphate phosphohydrolase | H2O + 1,3-Bisphospho-D-glycerate => 2 H+ + Phosphate + 3-Phosphoglycerate | cytosol_0 | 3.6.1.7 | kb|g.55.peg.2137 | -
rxn10060_c0: NAD kinase (dTTP) | TTP + NAD <=> NADP + dTDP | cytosol_0 | 2.7.1.23 | kb|g.55.peg.1215 | -
rxn10308_c0: myristoyl-lipoteichoic acid synthesis (n=24), linked, N-acetylglucosamine substituted | Myristoyllipoteichoic acid (n=24), linked, unsubstituted + 24 UDP-N-acetylglucosamine <=> 24 UDP + Myristoyllipoteichoic acid (n=24), linked, N-acetyl-D-glucosamine | cytosol_0 | 2.7.8.- | kb|g.55.peg.166 | -
rxn08840_c0: Lysophospholipase L2 (2-acylglycerophosphoethanolamine, n-C14:1) | H2O + 2-Acyl-sn-glycero-3-phosphoethanolamine tetradec-7-enoyl => H+ + Glycerophosphoethanolamine + tetradecenoate | cytosol_0 | 3.1.1.5 | kb|g.55.peg.431 | -
rxn05249_c0: FACOAL150(ISO) | H+ + ATP + CoA + fa3 => AMP + PPi + fa3coa | cytosol_0 | 6.2.1.3 | kb|g.55.peg.3558 | -
rxn03409_c0: Undecaprenyl-diphospho-N-acetylmuramoyl-(N-acetylglucosamine)- | ATP + NH3 + Undecaprenyl-diphospho-N-acetylmuramoyl--N-acetylglucosamine-L-ala-D-glu-meso-2-6-diaminopimeloyl-D-ala-D-ala => H+ + Phosphate + Undecaprenyl-diphospho-N-acetylmuramoyl-(N-acetylglucosamine)-L-alanyl-D-glutaminyl-meso-2,6-diaminopimeloyl-D-alanyl-D-alanine + ADP | cytosol_0 | 6.3.1.2 | kb|g.55.peg.238 | -
rxn03931_c0: rxn03931 | H2O + DKDI => H+ + DKH | cytosol_0 | 3.7.1.- | kb|g.55.peg.1577 | -
rxn03932_c0: ATP:5-dehydro-2-deoxy-D-gluconate 6-phosphotransferase | ATP + DKH <=> DKHP + ADP | cytosol_0 | 2.7.1.92 | kb|g.55.peg.1649 and kb|g.55.peg.1871 | -
rxn13782_c0: Protein biosynthesis | => Protein biosynthesis | cytosol_0 | - | (kb|g.55.peg.4732 or kb|g.55.peg.1492) and kb|g.55.peg.4670 and kb|g.55.peg.4513 and kb|g.55.peg.4094 and kb|g.55.peg.4485 and kb|g.55.peg.686 and kb|g.55.peg.1950 and kb|g.55.peg.4305 and kb|g.55.peg.4677 and kb|g.55.peg.4601 and (kb|g.55.peg.1324 or kb|g.55.peg.39) and kb|g.55.peg.2427 and kb|g.55.peg.2757 and (kb|g.55.peg.515 or kb|g.55.peg.1029) and kb|g.55.peg.2367 and kb|g.55.peg.4277 and kb|g.55.peg.4330 and kb|g.55.peg.4279 and kb|g.55.peg.1325 and kb|g.55.peg.1072 and kb|g.55.peg.4333 and kb|g.55.peg.4310 and kb|g.55.peg.2196 and unknown gene and kb|g.55.peg.2004 and unknown gene and kb|g.55.peg.4507 and kb|g.55.peg.4758 and kb|g.55.peg.3882 and kb|g.55.peg.4256 and kb|g.55.peg.4768 and kb|g.55.peg.958 and kb|g.55.peg.4176 and kb|g.55.peg.208 and kb|g.55.peg.707 and kb|g.55.peg.2471 and kb|g.55.peg.2356 and kb|g.55.peg.2453 and kb|g.55.peg.2071 and kb|g.55.peg.4682 and kb|g.55.peg.4403 and unknown gene and kb|g.55.peg.720 and kb|g.55.peg.579 and kb|g.55.peg.4320 and kb|g.55.peg.4662 and kb|g.55.peg.1400 and kb|g.55.peg.4734 and kb|g.55.peg.4615 and kb|g.55.peg.4170 and kb|g.55.peg.4870 and kb|g.55.peg.4757 and unknown gene and kb|g.55.peg.4590 and kb|g.55.peg.588 and kb|g.55.peg.2149 and kb|g.55.peg.4369 and unknown gene and kb|g.55.peg.1510 and kb|g.55.peg.523 and kb|g.55.peg.4215 and kb|g.55.peg.4830 and kb|g.55.peg.4083 and kb|g.55.peg.4064 and kb|g.55.peg.1092 and kb|g.55.peg.831 and kb|g.55.peg.4408 and kb|g.55.peg.243 and kb|g.55.peg.261 and kb|g.55.peg.3137 and kb|g.55.peg.4684 and kb|g.55.peg.1219 and kb|g.55.peg.1431 and kb|g.55.peg.172 and kb|g.55.peg.1992 and kb|g.55.peg.4631 and kb|g.55.peg.4105 | -
rxn10311_c0: anteisoheptadecanoyl-lipoteichoic acid synthesis (n=24), linked, N-acetylglucosamine substituted | 24 UDP-N-acetylglucosamine + Anteisoheptadecanoyllipoteichoic acid (n=24), linked, unsubstituted <=> 24 UDP + Anteisoheptadecanoyllipoteichoic acid (n=24), linked, N-acetyl-D-glucosamine | cytosol_0 | 2.7.8.- | kb|g.55.peg.166 | -
rxn02113_c0: 2-Acetolactate carboxy-lyase | H+ + ALCTT => CO2 + ACTN | cytosol_0 | 4.1.1.5 | kb|g.55.peg.2299 | -
rxn13783_c0: DNA replication | => DNA replication | cytosol_0 | - | kb|g.55.peg.4324 and kb|g.55.peg.751 and kb|g.55.peg.4048 and unknown genes and kb|g.55.peg.1594 and kb|g.55.peg.1561 and unknown genes and kb|g.55.peg.596 and unknown gene and kb|g.55.peg.2710 and unknown gene and kb|g.55.peg.4634 and kb|g.55.peg.3205 and (kb|g.55.peg.256 or kb|g.55.peg.235) and kb|g.55.peg.1506 and kb|g.55.peg.242 and kb|g.55.peg.89 and kb|g.55.peg.199 and unknown genes and kb|g.55.peg.4095 | -
rxn08847_c0: Lysophospholipase L2 (2-acylglycerophosphoglycerol, n-C14:1) | H2O + 2-Acyl-sn-glycero-3-phosphoglycerol tetradec-7-enoyl => H+ + tetradecenoate + Glycerophosphoglycerol | cytosol_0 | 3.1.1.5 | kb|g.55.peg.431 | -
rxn00137_c0: Adenosine 3',5'-bisphosphate 3'(2')-phosphohydrolase | Adenosine 3-5-bisphosphate + H2O => H+ + AMP + Phosphate | cytosol_0 | 3.1.3.7 | kb|g.55.peg.889 | -
rxn10126_c0: succinate dehyrdogenase | Ubiquinone-8 + FADH2 => FAD + Ubiquinol-8 | cytosol_0 | - | ((kb|g.55.peg.2331 or kb|g.55.peg.533) and (kb|g.55.peg.660 or kb|g.55.peg.2215)) or kb|g.55.peg.2565 or kb|g.55.peg.2488 | -
rxn08808_c0: Lysophospholipase L1 (2-acylglycerophosphoethanolamine, n-C18:0) (periplasm) | H+ + H2O + L-2-Lysophosphatidylethanolamine => ocdca + Glycerophosphoethanolamine | cytosol_0 | 3.1.1.5 | kb|g.55.peg.431 | -
rxn05737_c0: FMN-dependent monooxygenase (taurine) | Taurine + FMNH2 + O2 => H2O + Aminoacetaldehyde + Sulfite + FMN | cytosol_0 | 1.14.14.5 | kb|g.55.peg.2414 or kb|g.55.peg.2140 | -
rxn05735_c0: aldehyde dehydrogenase (aminoacetaldehyde, NAD) | H2O + NAD + Aminoacetaldehyde => 2 H+ + NADH + Glycine | cytosol_0 | - | kb|g.55.peg.4367 or kb|g.55.peg.4000 or kb|g.55.peg.1647 or kb|g.55.peg.4622 or kb|g.55.peg.1782 | -
rxn06526_c0: NADPH:protein-disulfide oxidoreductase | NADP + Protein dithiol <=> Protein disulfide + H+ + NADPH | cytosol_0 | 1.8.1.8 | kb|g.55.peg.317 | -
rxn02187_c0: 2-Acetolactate methylmutase | ALCTT <=> 2-Oxo-3-hydroxyisovalerate | cytosol_0 | 5.4.99.3 | kb|g.55.peg.555 | -
rxn08467_c0: FMNH2-dependent monooxygenase | Isethionate + FMNH2 + O2 => H2O + Sulfite + Glycolaldehyde + FMN | cytosol_0 | 1.14.14.5 | kb|g.55.peg.2414 or kb|g.55.peg.2140 | -
rxn03892_c0: PPTT | pendp + Isopentenyldiphosphate => all-trans-Hexaprenyl diphosphate + PPi | cytosol_0 | 2.5.1.33 | kb|g.55.peg.4735 | -
rxn03891_c0: trans-hexaprenyltranstransferase | all-trans-Hexaprenyl diphosphate + Isopentenyldiphosphate => all-trans-Heptaprenyl diphosphate + PPi | cytosol_0 | 2.5.1.30 | kb|g.55.peg.4735 | -
rxn12224_c0: 2-octaprenyl-6-methoxyphenol hydroxylase | 2-Octaprenyl-6-methoxyphenol + O2 => H2O + 2-Octaprenyl-6-methoxy-1,4-benzoquinone | cytosol_0 | - | kb|g.55.peg.4188 | -
rxn05063_c0: carbamate hydro-lyase | H2O + Cyanate => Carbamate | cytosol_0 | 4.2.1.104 | kb|g.55.peg.2368 | -
rxn10315_c0: isohexadecanoyl-lipoteichoic acid synthesis (n=24), linked, N-acetylglucosamine substituted | Isohexadecanoyllipoteichoic acid (n=24), linked, unsubstituted + 24 UDP-N-acetylglucosamine <=> 24 UDP + Isohexadecanoyllipoteichoic acid (n=24), linked, N-acetyl-D-glucosamine | cytosol_0 | 2.7.8.- | kb|g.55.peg.166 | -
rxn10309_c0: stearoyl-lipoteichoic acid synthesis (n=24), linked, N-acetylglucosamine substituted | Stearoyllipoteichoic acid (n=24), linked, unsubstituted + 24 UDP-N-acetylglucosamine <=> 24 UDP + Stearoyllipoteichoic acid (n=24), linked, N-acetyl-D-glucosamine | cytosol_0 | 2.7.8.- | kb|g.55.peg.166 | -
rxn05250_c0: FACOAL160(ISO) | H+ + ATP + fa6 + CoA => AMP + PPi + fa6coa | cytosol_0 | 6.2.1.3 | kb|g.55.peg.3558 | -
rxn09992_c0: Salicin 6-phosphate glucohydrolase | H2O + Salicin-6P => D-glucose-6-phosphate + Saligenin | cytosol_0 | 3.2.1.86 | kb|g.55.peg.2475 or kb|g.55.peg.1885 or kb|g.55.peg.781 or kb|g.55.peg.4462 or kb|g.55.peg.2458 or kb|g.55.peg.4417 | -
rxn08025_c0: Arbutin 6-phosphate glucohydrolase | H2O + Arbutin-6P <=> D-glucose-6-phosphate + Quinol | cytosol_0 | 3.2.1.86 | kb|g.55.peg.2475 or kb|g.55.peg.1885 or kb|g.55.peg.781 or kb|g.55.peg.4462 or kb|g.55.peg.2458 or kb|g.55.peg.4417 | -
rxn00608_c0: 6-Phospho-beta-D-glucosyl-(1,4)-D-gluxose glucohydrolase | H2O + cellobiose 6-phoshate => D-Glucose + D-glucose-6-phosphate | cytosol_0 | 3.2.1.86 | kb|g.55.peg.2475 or kb|g.55.peg.1885 or kb|g.55.peg.781 or kb|g.55.peg.4462 or kb|g.55.peg.2458 or kb|g.55.peg.4417 | -
rxn01241_c0: Dihydrolipoamide:NAD+ oxidoreductase | Dihydrolipoamide + NAD <=> Lipoamide + H+ + NADH | cytosol_0 | 1.8.1.4 | kb|g.55.peg.1943 or kb|g.55.peg.1943 | -
rxn09289_c0: dTDP-4-amino-4,6-dideoxy-D-glucose acetyltransferase | dTDP-4-amino-4,6-dideoxy-D-glucose + Acetyl-CoA => H+ + dTDP-4-acetamido-4,6-dideoxy-D-galactose + CoA | cytosol_0 | - | kb|g.55.peg.498 | -
rxn12500_c0: tricarballylate dehydrogenase | tricarballylate + Ubiquinone-8 <=> Ubiquinol-8 + cis-Aconitate | cytosol_0 | - | kb|g.55.peg.2265 and kb|g.55.peg.2158 | -
rxn09240_c0: Sulfate adenyltransferase | ATP + Sulfate + H2O + GTP <=> APS + Phosphate + PPi + GDP | cytosol_0 | 2.7.7.4 | kb|g.55.peg.3267 and kb|g.55.peg.3430 | -
rxn05256_c0: APSPTi | APS + trdrd => trdox + AMP + Sulfite | cytosol_0 | 1.8.4.10 | kb|g.55.peg.3879 and unknown gene | -
rxn07438_c0: peptide-methionine:thioredoxin-disulfide S-oxidoreductase | trdox + H2O + Peptide-L-methionine <=> Peptide-L-methionine (R)-S-oxide + trdrd | cytosol_0 | 1.8.4.12 | kb|g.55.peg.3080 | -
rxn05733_c0: cysteine synthase (Thiosulfate) | H2S2O3 + trdrd + O-Acetyl-L-serine => trdox + L-Cysteine + Sulfite + Acetate | cytosol_0 | 2.5.1.47 | kb|g.55.peg.4163 | -
rxn09296_c0: hydrogen peroxide reductase (thioredoxin) | trdrd + H2O2 => trdox + 2 H2O | cytosol_0 | 1.11.1.- | kb|g.55.peg.470 | -
rxn13784_c0: RNA transcription | => RNA transcription | cytosol_0 | - | unknown gene and kb|g.55.peg.4665 and kb|g.55.peg.846 and unknown gene and kb|g.55.peg.4490 and unknown gene and kb|g.55.peg.2616 and kb|g.55.peg.1809 and kb|g.55.peg.96 and kb|g.55.peg.85 and kb|g.55.peg.983 and kb|g.55.peg.77 and kb|g.55.peg.4010 | -
rxn05449_c0: 12-methyl-trans-tridec-2-enoyl-ACP:NAD+ oxidoreductase (A-specific) | H+ + NADH + 12-methyl-trans-tridec-2-enoyl-ACP => 12-methyl-tridecanoyl-ACP + NAD | cytosol_0 | 1.3.1.0 | kb|g.55.peg.3724 | -
rxn05429_c0: 12-methyl-tridecanoyl-ACP:malonyl-[acyl-carrier-protein] C-acyltransferase (decarboxylating) | H+ + 12-methyl-tridecanoyl-ACP + Malonyl-acyl-carrierprotein- => ACP + CO2 + 14-methyl-3-oxo-pentadecanoyl-ACP | cytosol_0 | 2.3.1.0 | kb|g.55.peg.2762 and kb|g.55.peg.2840 | -
rxn05430_c0: 14-methyl-3-oxo-pentadecanoyl-ACP:NADP+ oxidoreductase | H+ + 14-methyl-3-oxo-pentadecanoyl-ACP + NADPH <=> NADP + 14-methyl-3-hydroxy-pentadecanoyl-ACP | cytosol_0 | 1.1.1.0 | kb|g.55.peg.4007 or kb|g.55.peg.3634 or kb|g.55.peg.3874 or kb|g.55.peg.1477 or kb|g.55.peg.2544 or kb|g.55.peg.1381 or kb|g.55.peg.2798 | -
rxn05252_c0: FACOAL170(ISO) | H+ + ATP + CoA + fa11 => AMP + fa11coa + PPi | cytosol_0 | 6.2.1.3 | kb|g.55.peg.3558 | -
rxn01133_c0: Acetyl-CoA:maltose O-acetyltransferase | Maltose + Acetyl-CoA => Acetyl-maltose + CoA | cytosol_0 | 2.3.1.79 | kb|g.55.peg.1928 | -
rxn00973_c0: citrate hydro-lyase | Citrate <=> Isocitrate | cytosol_0 | 4.2.1.3 | unknown gene and kb|g.55.peg.1456 and kb|g.55.peg.1456 and unknown gene and kb|g.55.peg.3089 | -
rxn08792_c0: L-Lactate dehydrogenase (ubiquinone) | Ubiquinone-8 + L-Lactate => Ubiquinol-8 + Pyruvate | cytosol_0 | 1.1.2.3 | kb|g.55.peg.195 | -
rxn03991_c0: nitric oxide, NADPH2:oxygen oxidoreductase | 2 NO + 2 O2 + NADPH <=> H+ + NADP + 2 Nitrate | cytosol_0 | 1.14.12.17 | kb|g.55.peg.666 | -
rxn03990_c0: nitric oxide, NAD(P)H2:oxygen oxidoreductase | 2 NO + NADH + 2 O2 <=> H+ + 2 Nitrate + NAD | cytosol_0 | 1.14.12.17 | kb|g.55.peg.666 | -
rxn10067_c0: FMN-dependent monooxygenase (hexanesulfonate) | FMNH2 + hexanesulfonate + O2 => hexanal + H2O + Sulfite + FMN | cytosol_0 | - | kb|g.55.peg.2414 or kb|g.55.peg.2140 | -
rxn05445_c0: 4-methyl-trans-pent-2-enoyl-ACP:NAD+ oxidoreductase (A-specific) | H+ + NADH + 4-methyl-trans-pent-2-enoyl-ACP => NAD + 4-methyl-pentanoyl-ACP | cytosol_0 | 1.3.1.0 | kb|g.55.peg.3724 | -
rxn05413_c0: 4-methyl-pentanoyl-ACP:malonyl-[acyl-carrier-protein] C-acyltransferase (decarboxylating) | H+ + Malonyl-acyl-carrierprotein- + 4-methyl-pentanoyl-ACP => 6-methyl-3-oxo-heptanoyl-ACP + ACP + CO2 | cytosol_0 | 2.3.1.0 | kb|g.55.peg.2762 and kb|g.55.peg.2840 | -
rxn05414_c0: 6-methyl-3-oxo-heptanoyl-ACP:NADP+ oxidoreductase | 6-methyl-3-oxo-heptanoyl-ACP + H+ + NADPH <=> NADP + 6-methyl-3-hydroxy-heptanoyl-ACP | cytosol_0 | 1.1.1.0 | kb|g.55.peg.4007 or kb|g.55.peg.3634 or kb|g.55.peg.3874 or kb|g.55.peg.1477 or kb|g.55.peg.2544 or kb|g.55.peg.1381 or kb|g.55.peg.2798 | -
rxn05247_c0: FACOAL140(ISO) | H+ + ATP + fa1 + CoA => AMP + PPi + fa1coa | cytosol_0 | 6.2.1.3 | kb|g.55.peg.3558 | -
rxn05446_c0: 6-methyl-trans-hept-2-enoyl-ACP:NAD+ oxidoreductase (A-specific) | H+ + 6-methyl-trans-hept-2-enoyl-ACP + NADH => NAD + 6-methyl-heptanoyl-ACP | cytosol_0 | 1.3.1.0 | kb|g.55.peg.3724 | -
rxn05417_c0: 6-methyl-heptanoyl-ACP:malonyl-[acyl-carrier-protein] C-acyltransferase (decarboxylating) | H+ + Malonyl-acyl-carrierprotein- + 6-methyl-heptanoyl-ACP => 8-methyl-3-oxo-nonanoyl-ACP + ACP + CO2 | cytosol_0 | 2.3.1.0 | kb|g.55.peg.2762 and kb|g.55.peg.2840 | -
rxn05418_c0: 8-methyl-3-oxo-nonanoyl-ACP:NADP+ oxidoreductase | 8-methyl-3-oxo-nonanoyl-ACP + H+ + NADPH <=> 8-methyl-3-hydroxy-nonanoyl-ACP + NADP | cytosol_0 | 1.1.1.0 | kb|g.55.peg.4007 or kb|g.55.peg.3634 or kb|g.55.peg.3874 or kb|g.55.peg.1477 or kb|g.55.peg.2544 or kb|g.55.peg.1381 or kb|g.55.peg.2798 | -
rxn08345_c0: 2,5-diketo-D-gluconate reductase | H+ + 2,5-diketo-D-gluconate + NADPH <=> NADP + 2-Dehydro-L-gulonate | cytosol_0 | 1.1.1.-, 1.1.1.274 | kb|g.55.peg.4416 and kb|g.55.peg.1118 | -
rxn05293_c0: MECDPDH | H+ + 2-C-methyl-D-erythritol2-4-cyclodiphosphate + NADH => H2O + NAD + 1-Hydroxy-2-methyl-2-butenyl 4-diphosphate | cytosol_0 | - | kb|g.55.peg.416 | -
rxn09562_c0: guanylate kinase (GMP:dATP) | GMP + dATP <=> dADP + GDP | cytosol_0 | 2.7.4.8 | kb|g.55.peg.76 | -
rxn05248_c0: FACOAL150(anteiso) | H+ + ATP + fa4 + CoA => AMP + fa4coa + PPi | cytosol_0 | 6.2.1.3 | kb|g.55.peg.3558 | -
rxn10307_c0: palmitoyl-lipoteichoic acid synthesis (n=24), linked, N-acetylglucosamine substituted | Palmitoyllipoteichoic acid (n=24), linked, unsubstituted + 24 UDP-N-acetylglucosamine <=> 24 UDP + Palmitoyllipoteichoic acid (n=24), linked, N-acetyl-D-glucosamine | cytosol_0 | 2.7.8.- | kb|g.55.peg.166 | -
rxn10052_c0: adenylate kinase (Inorganic triphosphate) | H+ + AMP + Triphosphate <=> PPi + ADP | cytosol_0 | 2.7.4.3 | kb|g.55.peg.1709 | -
rxn10312_c0: isotetradecanoyl-lipoteichoic acid synthesis (n=24), linked, N-acetylglucosamine substituted | Isotetradecanoyllipoteichoic acid (n=24), linked, unsubstituted + 24 UDP-N-acetylglucosamine <=> 24 UDP + Isotetradecanoyllipoteichoic acid (n=24), linked, N-acetyl-D-glucosamine | cytosol_0 | 2.7.8.- | kb|g.55.peg.166 | -
rxn05251_c0: FACOAL170(anteiso) | H+ + ATP + fa12 + CoA => fa12coa + AMP + PPi | cytosol_0 | 6.2.1.3 | kb|g.55.peg.3558 | -
rxn10310_c0: isoheptadecanoyl-lipoteichoic acid synthesis (n=24), linked, N-acetylglucosamine substituted | Isoheptadecanoyllipoteichoic acid (n=24), linked, unsubstituted + 24 UDP-N-acetylglucosamine <=> Isoheptadecanoyllipoteichoic acid (n=24), linked, N-acetyl-D-glucosamine + 24 UDP | cytosol_0 | 2.7.8.- | kb|g.55.peg.166 | -
rxn08819_c0: Lysophospholipase L2 (2-acylglycerophosphotidate, n-C14:1) | H2O + 2-tetradec-7-enoyl-sn-glycerol 3-phosphate => H+ + Glycerol-3-phosphate + tetradecenoate | cytosol_0 | 3.1.1.5 | kb|g.55.peg.431 | -
rxn03406_c0: Undecaprenyl-diphospho-N-acetylmuramoyl-(N-acetylglucosamine)- | ATP + NH3 + Undecaprenyl-diphospho-N-acetylmuramoyl-(N-acetylglucosamine)-L-alanyl-D-glutamyl-L-lysyl-D-alanyl-D-alanine => H+ + Phosphate + Undecaprenyl-diphospho-N-acetylmuramoyl-(N-acetylglucosamine)-L-alanyl-D-glutaminyl-L-lysyl-D-alanyl-D-alanine + ADP | cytosol_0 | 6.3.1.2 | kb|g.55.peg.238 | -
rxn01480_c0: 3-Hydroxy-2-methylpropanoate:NAD+ oxidoreductase | 3-Hydroxyisobutyrate + NAD <=> H+ + 3-Oxo-2-methylpropanoate + NADH | cytosol_0 | 1.1.1.35 | kb|g.55.peg.977 or kb|g.55.peg.2549 or kb|g.55.peg.4641 | -
rxn00671_c0: 2-Methyl-3-oxopropanoate:NAD+ oxidoreductase (CoA-propanoylating) | 3-Oxo-2-methylpropanoate + NAD + CoA <=> Propionyl-CoA + CO2 + NADH | cytosol_0 | 1.2.1.27 | kb|g.55.peg.1559 | -
rxn12638_c0: aminopeptidase | gly-pro-L + H2O => H+ + L-Proline + Glycine | cytosol_0 | - | kb|g.55.peg.252 or kb|g.55.peg.1350 or kb|g.55.peg.2869 or kb|g.55.peg.2161 or kb|g.55.peg.2869 or kb|g.55.peg.1517 or kb|g.55.peg.1306 | -
rxn12643_c0: aminopeptidase | H2O + Ala-Leu => L-Leucine + L-Alanine | cytosol_0 | 3.4.13.18 | kb|g.55.peg.252 or kb|g.55.peg.1350 or kb|g.55.peg.2869 or kb|g.55.peg.2161 or kb|g.55.peg.2869 or kb|g.55.peg.1517 or kb|g.55.peg.1306 | -
rxn05447_c0: 8-methyl-trans-non-2-enoyl-ACP:NAD+ oxidoreductase (A-specific) | 8-methyl-trans-non-2-enoyl-ACP + H+ + NADH => 8-methyl-nonanoyl-ACP + NAD | cytosol_0 | 1.3.1.0 | kb|g.55.peg.3724 | -
rxn05421_c0: 8-methyl-nonanoyl-ACP:malonyl-[acyl-carrier-protein] C-acyltransferase (decarboxylating) | 8-methyl-nonanoyl-ACP + H+ + Malonyl-acyl-carrierprotein- => ACP + 10-methyl-3-oxo-undecanoyl-ACP + CO2 | cytosol_0 | 2.3.1.0 | kb|g.55.peg.2762 and kb|g.55.peg.2840 | -
rxn05422_c0: 10-methyl-3-oxo-undecanoyl-ACP:NADP+ oxidoreductase | H+ + 10-methyl-3-oxo-undecanoyl-ACP + NADPH <=> NADP + 10-methyl-3-hydroxy-undecanoyl-ACP | cytosol_0 | 1.1.1.0 | kb|g.55.peg.4007 or kb|g.55.peg.3634 or kb|g.55.peg.3874 or kb|g.55.peg.1477 or kb|g.55.peg.2544 or kb|g.55.peg.1381 or kb|g.55.peg.2798 | -
rxn10314_c0: anteisopentadecanoyl-lipoteichoic acid synthesis (n=24), linked, N-acetylglucosamine substituted | Anteisopentadecanoyllipoteichoic acid (n=24), linked, unsubstituted + 24 UDP-N-acetylglucosamine <=> 24 UDP + Anteisopentadecanoyllipoteichoic acid (n=24), linked, N-acetyl-D-glucosamine | cytosol_0 | 2.7.8.- | kb|g.55.peg.166 | -
rxn12206_c0: malonate decarboxylase | H+ + Malonate => CO2 + Acetate | cytosol_0 | 4.1.1.88, 4.1.1.89 | unknown genes and kb|g.55.peg.2829 and kb|g.55.peg.2982 and unknown gene and kb|g.55.peg.2303 and kb|g.55.peg.2661 | -
rxn05450_c0: 14-methyl-trans-pentadec-2-enoyl-ACP:NAD+ oxidoreductase (A-specific) | 14-methyl-trans-pentadec-2-enoyl-ACP + H+ + NADH => 14-methyl-pentadecanoyl-ACP + NAD | cytosol_0 | 1.3.1.0 | kb|g.55.peg.3724 | -
rxn08469_c0: FMNH2-dependent monooxygenase (ethanesulfonate) | FMNH2 + O2 + ethanesulfonate => H2O + Sulfite + FMN + Acetaldehyde | cytosol_0 | - | kb|g.55.peg.2414 or kb|g.55.peg.2140 | -
rxn09265_c0: Spermidine acetyltransferase (N8) | Spermidine + Acetyl-CoA => N8-Acetylspermidine + H+ + CoA | cytosol_0 | 2.3.1.57 | kb|g.55.peg.2381 | -
rxn10313_c0: isopentadecanoyl-lipoteichoic acid synthesis (n=24), linked, N-acetylglucosamine substituted | Isopentadecanoyllipoteichoic acid (n=24), linked, unsubstituted + 24 UDP-N-acetylglucosamine <=> Isopentadecanoyllipoteichoic acid (n=24), linked, N-acetyl-D-glucosamine + 24 UDP | cytosol_0 | 2.7.8.- | kb|g.55.peg.166 | -
rxn02898_c0: O-Succinylbenzoyl-CoA 1,4-dihydroxy-2-naphthoate-lyase | Succinylbenzoyl-CoA => 1-4-Dihydroxy-2-naphthoate + CoA | cytosol_0 | 4.1.3.36 | kb|g.55.peg.4023 | -
rxn02268_c0: (S)-2-methylbutanoyl-CoA:oxygen 2,3-oxidoreductase | 2 2-Methylbutyryl-CoA + O2 <=> 2 H2O + 2 Tiglyl-CoA | cytosol_0 | 1.3.99.2 | kb|g.55.peg.2287 or kb|g.55.peg.1194 | -
rxn08470_c0: FMNH2-dependent monooxygenase (butanesulfonate) | FMNH2 + butanesulfonate + O2 => H2O + Sulfite + FMN + Butanal | cytosol_0 | 1.14.14.5 | kb|g.55.peg.2414 or kb|g.55.peg.2140 | -
rxn04132_c0: rxn04132 | H2O + 5-Hydroxyisourate => CO2 + (R)-Allantoin | cytosol_0 | - | unknown gene | -
rxn04133_c0: rxn04133 | H2O + 5-Hydroxyisourate => Allantoin + CO2 | cytosol_0 | - | unknown gene | -
rxn08708_c0: LPS heptose kinase I (LPS core synthesis) | ATP + heptosyl-heptosyl-kdo2-lipidA => ADP + phospho-heptosyl-heptosyl-kdo2-lipidA | cytosol_0 | 2.7.-.- | unknown gene | -
rxn08712_c0: heptosyltransferase III (LPS core synthesis) | ADP-L-glycero-D-manno-heptose + phospho-heptosyl-heptosyl-kdo2-lipidA <=> heptosyl-phospho-heptosyl-heptosyl-kdo2-lipidA + ADP | cytosol_0 | 2.4.1.- | kb|g.55.peg.950 | -
rxn08709_c0: LPS heptose kinase II (LPS core synthesis) | ATP + heptosyl-phospho-heptosyl-heptosyl-kdo2-lipidA => phospho-heptosyl-phospho-heptosyl-heptosyl-kdo2-lipidA + ADP | cytosol_0 | - | unknown gene | -
rxn08954_c0: 3-deoxy-D-manno-octulosonic acid transferase III (LPS core biosynthesis) | phospho-heptosyl-phospho-heptosyl-heptosyl-kdo2-lipidA + CMP-KDO <=> kdo-phospho-heptosyl-phospho-heptosyl-heptosyl-kdo2-lipidA + CMP | cytosol_0 | - | kb|g.55.peg.841 | -
rxn09225_c0: rhamnosyltransferase I (LPS core biosynthesis) | kdo-phospho-heptosyl-phospho-heptosyl-heptosyl-kdo2-lipidA + dTDP-rhamnose => inner core oligosaccharide lipid A + dTDP | cytosol_0 | - | unknown gene | -
rxn08618_c0: glucosyltransferase I (LPS core synthesis) | inner core oligosaccharide lipid A + UDP-glucose <=> glucosyl-inner core oligosaccharide lipid A + UDP | cytosol_0 | 2.4.1.- | kb|g.55.peg.406 | -
rxn08583_c0: galactosyltransferase I (LPS core synthesis) | glucosyl-inner core oligosaccharide lipid A + UDP-glucose => UDP + galactosyl-glucosyl-inner core oligosaccharide lipid A | cytosol_0 | 2.4.1.- | unknown gene | -
rxn08619_c0: glucosyltransferase II (LPS core synthesis) | UDP-glucose + galactosyl-glucosyl-inner core oligosaccharide lipid A => UDP + glucosyl-galactosyl-glucosyl-inner core oligosaccharide lipid A | cytosol_0 | 2.4.1.- | unknown gene | -
rxn08620_c0: glucosyltransferase III (LPS core synthesis) | UDP-glucose + glucosyl-galactosyl-glucosyl-inner core oligosaccharide lipid A => UDP + glucosyl-glucosyl-galactosyl-glucosyl-inner core oligosaccharide lipid A | cytosol_0 | 2.4.1.- | unknown gene | -
rxn08713_c0: heptosyltransferase IV (LPS core synthesis) | ADP-L-glycero-D-manno-heptose + glucosyl-glucosyl-galactosyl-glucosyl-inner core oligosaccharide lipid A => core oligosaccharide lipid A + ADP | cytosol_0 | 2.4.1.56 | unknown gene | -
rxn08131_c0: 4-amino-2-methyl-5-phosphomethylpyrimidine synthetase | H2O + NAD + AIR => 4 H+ + NADH + 4-Amino-5-phosphomethyl-2-methylpyrimidine + 2 Formate | cytosol_0 | - | unknown gene | -
rxn05229_c0: NCAIR synthetase and NCAIR mutase | ATP + AIR + H2CO3 => 5'-Phosphoribosyl-4-carboxy-5-aminoimidazole + H+ + Phosphate + ADP | cytosol_0 | - | unknown gene | -
EX_cpd00067_e0: EX H | H+ <=> H_b | extracellular_0 | - | - | -
rxn00953_c0: L-Serine hydro-lyase (adding homocysteine) | Homocysteine + L-Serine <=> H2O + Cystathionine | cytosol_0 | 4.2.1.22 | kb|g.55.peg.3246 | -
rxn00950_c0: Cystathionine L-homocysteine-lyase (deaminating) | H2O + Cystathionine => Pyruvate + NH3 + Homocysteine | cytosol_0 | 4.4.1.8 | kb|g.55.peg.4008 | -
rxn06673_c0: Acetyl-CoA:carbon-dioxide ligase (ADP-forming) | Carboxybiotin-carboxyl-carrier protein + Acetyl-CoA => Holo-[carboxylase] + Malonyl-CoA | cytosol_0 | 6.4.1.2 | kb|g.55.peg.4842 and kb|g.55.peg.1932 | -
rxn06672_c0: biotin-carboxyl-carrier-protein:carbon-dioxide ligase (ADP-forming) | ATP + Holo-[carboxylase] + H2CO3 <=> H+ + Phosphate + Carboxybiotin-carboxyl-carrier protein + ADP | cytosol_0 | 6.3.4.14 | kb|g.55.peg.4275 and kb|g.55.peg.4451 and kb|g.55.peg.458 and unknown gene | -